A KEGG organism pathway
Organism: Bacillus sp. X1(2014) (Prokaryotes > Bacteria > Bacilli > Bacillus)
Derived from the reference map by orthology, which does not show that the pathway is active here.

Reaction sequence 1 (genes listed for only part of it):
(1) L-Glutamate => 4-Aminobutanoate. Reaction R00261. No gene is listed for this step.
(2) 4-Aminobutanoate <=> Succinate semialdehyde. 4-Aminobutanoate + 2-Oxoglutarate <=> Succinate semialdehyde + L-Glutamate (R01648, EC 2.6.1.19). Catalysed by 4-aminobutyrate aminotransferase: HW35_12360.
(3) Succinate semialdehyde => Succinate. Succinate semialdehyde + NAD+ + H2O <=> Succinate + NADH + H+ (R00713, EC 1.2.1.16). Catalysed by succinate-semialdehyde dehydrogenase / glutarate-semialdehyde dehydrogenase: gabD (HW35_06620). Alternatively: Succinate semialdehyde + NADP+ + H2O <=> Succinate + NADPH + H+ (R00714, EC 1.2.1.16, 1.2.1.79). Catalysed by succinate-semialdehyde dehydrogenase / glutarate-semialdehyde dehydrogenase: gabD.

Further reactions:
  Acetyl-CoA <=> Acetoacetyl-CoA. 2 Acetyl-CoA <=> CoA + Acetoacetyl-CoA (R00238, EC 2.3.1.9). Catalysed by acetyl-CoA C-acetyltransferase: HW35_09285, HW35_09730.
  (S)-3-Hydroxy-3-methylglutaryl-CoA => Acetoacetate + Acetyl-CoA. (S)-3-Hydroxy-3-methylglutaryl-CoA <=> Acetyl-CoA + Acetoacetate (R01360, EC 4.1.3.4). Catalysed by hydroxymethylglutaryl-CoA lyase: HW35_03765.
  Acetoacetyl-CoA <=> Acetoacetate. Acetoacetyl-CoA + Acetate <=> Acetoacetate + Acetyl-CoA (R01359, EC 2.8.3.8). Catalysed by acetate CoA/acetoacetate CoA-transferase alpha subunit: HW35_02740; acetate CoA/acetoacetate CoA-transferase beta subunit: HW35_02735.
  Acetoacetate => Acetoacetyl-CoA. ATP + Acetoacetate + CoA <=> AMP + Diphosphate + Acetoacetyl-CoA (R01357, EC 6.2.1.16). Catalysed by acetoacetyl-CoA synthetase: HW35_00745.
  Succinate <=> Fumarate. Quinone + Succinate <=> Hydroquinone + Fumarate (R02164, EC 1.3.5.1). Catalysed by succinate dehydrogenase flavoprotein subunit: sdhA (HW35_05420); succinate dehydrogenase iron-sulfur subunit: sdhB (HW35_05415); succinate dehydrogenase cytochrome b subunit: HW35_05425.
  Pyruvate => Acetyl-CoA. Acetyl-CoA + Formate <=> CoA + Pyruvate (R00212, EC 2.3.1.54). Catalysed by formate C-acetyltransferase: HW35_02510.
  Pyruvate => (S)-2-Acetolactate. (S)-2-Acetolactate + CO2 <=> 2 Pyruvate (R00226, EC 2.2.1.6). Catalysed by acetolactate synthase I/II/III large subunit: HW35_13305; acetolactate synthase I/III small subunit: HW35_13300.
  Pyruvate => Acetyl-CoA. 2 Reduced ferredoxin + Acetyl-CoA + CO2 + 2 H+ <=> 2 Oxidized ferredoxin + Pyruvate + CoA (R01196, EC 1.2.7.1, 1.2.7.11). Catalysed by pyruvate ferredoxin oxidoreductase alpha subunit: HW35_15665; pyruvate ferredoxin oxidoreductase gamma subunit: HW35_15660; 2-oxoglutarate/2-oxoacid ferredoxin oxidoreductase subunit alpha: HW35_17015; 2-oxoglutarate/2-oxoacid ferredoxin oxidoreductase subunit beta: HW35_17020.
  Butanal => Butanoyl-CoA. Butanal + CoA + NAD+ <=> Butanoyl-CoA + NADH + H+ (R01172, EC 1.2.1.10). Catalysed by acetaldehyde dehydrogenase: HW35_13085.
  Butanoyl-CoA <=> Butanoylphosphate. Butanoyl-CoA + Orthophosphate <=> CoA + Butanoylphosphate (R01174, EC 2.3.1.19). Catalysed by phosphate butyryltransferase: HW35_03910.
  Butanoyl-CoA => Crotonoyl-CoA. Butanoyl-CoA + FAD <=> FADH2 + Crotonoyl-CoA (R01175, EC 1.3.8.1). Catalysed by butyryl-CoA dehydrogenase: HW35_09270.
  Butanoyl-CoA <=> Butanoic acid. Butanoyl-CoA + Acetate <=> Butanoic acid + Acetyl-CoA (R01179, EC 2.8.3.8). Catalysed by acetate CoA/acetoacetate CoA-transferase alpha subunit: HW35_02740; acetate CoA/acetoacetate CoA-transferase beta subunit: HW35_02735.
  Butanoic acid <=> Butanoylphosphate. ATP + Butanoic acid <=> ADP + Butanoylphosphate (R01688, EC 2.7.2.7). Catalysed by butyrate kinase: HW35_03900.
  Crotonoyl-CoA <=> (S)-3-Hydroxybutanoyl-CoA. (S)-3-Hydroxybutanoyl-CoA <=> Crotonoyl-CoA + H2O (R03026, EC 4.2.1.150). Catalysed by short-chain-enoyl-CoA hydratase: HW35_15010.
  (S)-3-Hydroxybutanoyl-CoA <=> Acetoacetyl-CoA. (S)-3-Hydroxybutanoyl-CoA + NAD+ <=> Acetoacetyl-CoA + NADH + H+ (R01975, EC 1.1.1.35). Catalysed by 3-hydroxyacyl-CoA dehydrogenase: HW35_07160.
  (S)-3-Hydroxybutanoyl-CoA <=> Acetoacetyl-CoA. (S)-3-Hydroxybutanoyl-CoA + NADP+ <=> Acetoacetyl-CoA + NADPH + H+ (R01976, EC 1.1.1.157). Catalysed by 3-hydroxybutyryl-CoA dehydrogenase: HW35_09280.
  (R)-3-Hydroxybutanoyl-CoA <=> Crotonoyl-CoA. (R)-3-Hydroxybutanoyl-CoA <=> Crotonoyl-CoA + H2O (R03027, EC 4.2.1.55). Catalysed by 3-hydroxybutyryl-CoA dehydratase: HW35_05655.

Name of this pathway: Butanoate metabolism - Bacillus sp. X1(2014)
KEGG pathway gst00650
Class: Metabolism > Carbohydrate metabolism
